1283.980 (emmamglass/Bacterial_Pathogens_GENRE_Database): Porphyrin and chlorophyll metabolism
Organism: Staphylococcus haemolyticus
29 reactions and 34 genes.
The model file names no subsystems; reactions are grouped by the subsystem or pathway that their identifiers have in BiGG, VMH, KEGG or MetaCyc, so a group may be only a fragment of its pathway.
Identifiers like thep:DYI95_010310 are KEGG genes, often of other species, which seem to stand in for this genome's matching genes.

reaction | equation | compartment | EC | gene rule | PMID
rxn03150_c: alpha-ribazole 5-phosphate phosphatase | alpha-Ribazole 5'-phosphate + H2O -> alpha-Ribazole + Phosphate | cytosol | 3.1.3.73 | thep:DYI95_010310 or mye:AB431_19055 | -
rxn31826_c: Ferroxidase, Iron Ii:Oxygen Oxidoreductase | O2 + 4 Fe2+ + 4 H+ <-> 4 fe3 + 2 H2O | cytosol | 1.16.3.1 | saci:Sinac_7157 | -
rxn03540_c: adenosylcobyric acid synthase (glutamine-hydrolysing) | Adenosyl cobyrinate diamide + 4 H2O + 4 ATP + 4 L-Glutamine <-> Adenosylcobyric acid + 4 ADP + 4 Phosphate + 4 L-Glutamate + 4 H+ | cytosol | 6.3.5.10 | cst:CLOST_0955 | -
rxn32256_c: Glutamate--Trna Ligase | ATP + L-Glutamate + tRNA-Glu <-> PPi + AMP + H+ + L-Glutamyl-tRNA-Glu | cytosol | 6.1.1.17, 6.1.1.24 | shh:ShL2_02267 | -
rxn32128_c: L-Glutamate-Semialdehyde: Nadp+ Oxidoreductase(L-Glutamyl-Trna(Glu)-Forming) | L-Glutamyl-tRNA-Glu + NADPH + H+ <-> tRNA-Glu + NADP + L-Glutamate1-semialdehyde | cytosol | 1.2.1.70 | shh:ShL2_01138 | -
rxn38136_c: (S)-4-Amino-5-oxopentanoate 4,5-aminomutase | L-Glutamate1-semialdehyde <-> 5-Aminolevulinate | cytosol | 5.4.3.8 | shh:ShL2_00983 or sha:SH1260 | -
rxn28081_c: 5-Aminolevulinate hydro-lyase(adding 5-aminolevulinate and | 2 5-Aminolevulinate -> Porphobilinogen + 2 H2O + H+ | cytosol | 4.2.1.24 | sha:SH1259 | -
rxn30743_c: (4-[2-carboxyethyl]-3-[carboxymethyl]pyrrol-2-yl)methyltransferase (hydrolysing) | H2O + 4 Porphobilinogen -> Hydroxymethylbilane + 4 NH3 | cytosol | 2.5.1.61, 4.3.1.8 | sha:SH1257 | -
rxn31104_c: Hydroxymethylbilane hydro-lyase(cyclizing) | Hydroxymethylbilane <-> H2O + UroporphyrinogenIII | cytosol | 4.2.1.75 | sha:SH1258 | -
rxn35413_c: Uroporphyrinogen Methyltransferase | UroporphyrinogenIII + 2 S-Adenosyl-L-methionine <-> Precorrin 2 + 2 S-Adenosyl-homocysteine + H+ | cytosol | 2.1.1.107 | sha:SH0653 or sha:SH0416 or sscu:CEP64_00325 | -
rxn07587_c: S-Adenosyl-L-Methionine:Cobalt-Precorrin-5B (C1)-Methyltransferase | Cobalt-precorrin 5B + S-Adenosyl-L-methionine <-> Cobalt-precorrin 6 + S-Adenosyl-homocysteine + H+ | cytosol | 2.1.1.195 | pth:PTH_0951 or fpr:FP2_02770 or fpra:CG447_11805 | -
rxn07588_c: rxn07588 | S-Adenosyl-L-methionine + Cobalt-precorrin 6B <-> Cobalt-precorrin 7 + S-Adenosyl-homocysteine + H+ | cytosol | 2.1.1.-, 2.1.1.132 | vat:B7L28_05670 | -
rxn02774_c: S-Adenosyl-L-methionine:uroporphyrin-III C-methyltransferase | NAD + Precorrin 2 <-> NADH + 2 H+ + Sirohydrochlorin | cytosol | 1.3.1.76 | sha:SH0417 | -
rxn28987_c: Sirohydrochlorin Ferrochelatase | Sirohydrochlorin + Fe2+ <-> Siroheme + 2 H+ | cytosol | 4.99.1.4 | shh:ShL2_00550 or sha:SH0417 | -
rxn37661_c: Anaerobic Cobalt Chelatase | Co2+ + Sirohydrochlorin <-> Cobalt-precorrin 2 + 2 H+ | cytosol | 4.99.1.3 | kal:KALB_1452 | -
rxn27432_c: Uroporphyrinogen Iii Decarboxylase | 4 H+ + UroporphyrinogenIII -> 4 CO2 + CoproporphyrinogenIII | cytosol | 4.1.1.37 | sha:SH1128 | -
rxn32318_c: Coproporphyrinogen-Iii:S-Adenosyl-L-Methionine Oxidoreductase(Decarboxylating) | CoproporphyrinogenIII + 2 S-Adenosyl-L-methionine <-> ProtoporphyrinogenIX + 2 5'-Deoxyadenosine + 2 CO2 + 2 L-Methionine | cytosol | 1.3.98.3, 1.3.99.22 | sted:SPTER_21780 or cbv:U729_50 or bgy:BGLY_3010 | -
rxn31241_c: Protoporphyrinogen Oxidase (Ppox) | 3 O2 + 2 ProtoporphyrinogenIX <-> 6 H2O + 2 Protoporphyrin | cytosol | 1.3.3.4 | shh:ShL2_01015 | -
rxn30378_c: FCLT | Protoporphyrin + Fe2+ <-> Heme + 2 H+ | cytosol | 4.99.1.1 | soo:FBF35_02515 or sha:SH1129 | -
rxn38143_c: Heme O Biosynthesis | H2O + Heme + Farnesyldiphosphate <-> hemeO + PPi + H+ | cytosol | 2.5.1.- | sha:SH1836 | -
rxn05121_c: rxn05121 | hemeO <-> hemeA | cytosol | - | shh:ShL2_01707 | -
rxn11593_c: rxn11593 | CoproporphyrinogenIII + 3 A <-> Coproporphyrin III + 3 AH2 | cytosol | - | shh:ShL2_01015 | -
rxn11667_c: rxn11667 | 13(1)-Oxo-Mg-protoporphyrin IX 13-monomethyl ester + A <-> Divinylprotochlorophyllide + AH2 | cytosol | - | cyj:Cyan7822_3999 or mfc:BRM9_1477 | -
rxn11666_c: rxn11666 | 13(1)-Hydroxy-Mg-protoporphyrin IX 13-monomethyl ester + A <-> 13(1)-Oxo-Mg-protoporphyrin IX 13-monomethyl ester + AH2 | cytosol | - | cyj:Cyan7822_3999 or mfc:BRM9_1477 | -
rxn11665_c: rxn11665 | Mg-Protoporphyrin IX 13-monomethyl ester + H2O + A <-> 13(1)-Hydroxy-Mg-protoporphyrin IX 13-monomethyl ester + AH2 | cytosol | - | cyj:Cyan7822_3999 or mfc:BRM9_1477 | -
rxn10476_c: Hydrogenobyrinic-Acid-A,C-Diamide:Cobalt Cobalt-Ligase (Adp-Forming) | Co2+ + Hydrogenobyrinate diamide + H2O + ATP <-> Cob(II)yrinate diamide + ADP + Phosphate + 5 H+ | cytosol | 6.6.1.2 | meta:Y590_25770 | -
rxn35415_c: RXN-10642 | UroporphyrinogenI + 4 H+ -> CoproporphyrinogenI + 4 CO2 | cytosol | 4.1.1.37 | sha:SH1128 | -
rxn04052_c: precorrin-8X methylmutase | Cobalt-precorrin 8 <-> Cobyrinate + H+ | cytosol | 5.4.1.2, 5.4.99.60 | chon:NIES4102_42590 | -
rxn03512_c: Precorrin 8X 11,12-methylmutase | Precorrin 8 + 3 H+ <-> Hydrogenobyrinate | cytosol | 5.4.1.2, 5.4.99.61 | chon:NIES4102_42590 | -

Genes: thep:DYI95_010310, mye:AB431_19055, saci:Sinac_7157, cst:CLOST_0955, sted:SPTER_21780, cbv:U729_50, bgy:BGLY_3010, sha:SH0653, sha:SH0416, sscu:CEP64_00325, sha:SH1259, meta:Y590_25770, shh:ShL2_00550, sha:SH0417, shh:ShL2_00983, sha:SH1260, pth:PTH_0951, fpr:FP2_02770, fpra:CG447_11805, soo:FBF35_02515, sha:SH1129, sha:SH1257, kal:KALB_1452, cyj:Cyan7822_3999, mfc:BRM9_1477, sha:SH1836, sha:SH1128, shh:ShL2_01015, vat:B7L28_05670, sha:SH1258, chon:NIES4102_42590, shh:ShL2_01138, shh:ShL2_01707, shh:ShL2_02267